Methionine and cysteine metabolism in Streptococcus pneumoniae GA44128
Subsystem of AGORA2 Streptococcus pneumoniae GA44128, a genome-scale metabolic model of Streptococcus pneumoniae GA44128, version 2.01. It holds 20 reactions and 21 genes.

1. Methyltransferase (5MTHCYST), EC 2.1.1.-
   5 Methyltetrahydropteroyltri L glutamate + S-Adenosyl-L-homocysteine + H+ ⇌ S-Adenosyl-L-methionine + Tetrahydropteroyltri L glutamate  (cytosol)
   Genes: CN71_RS06005
   MetaNetX MNXR29256

2. S-adenosylhomocysteine nucleosidase reversible (AHCYSNS_r), EC 3.2.2.9
   S-Adenosyl-L-homocysteine + H2O ⇌ Adenine + S-Ribosyl-L-homocysteine  (cytosol)
   Genes: CN71_RS08220 and CN71_RS08220
   MetaNetX MNXR579

3. S-ribosylhomocysteine cleavage enzyme (RHCCE), EC 4.4.1.21
   S-Ribosyl-L-homocysteine → 4,5-dihydroxy-2,3-pentanedione + L-homocysteine  (cytosol)
   Genes: CN71_RS04920
   MetaNetX MNXR4623

4. O-Acetyl-L-homoserine acetate-lyase (AHSERL3), EC 2.5.1.49
   O-Acetyl-L-homoserine + Reduced thioredoxin + thiosulfate(2-) ⇌ Acetate + H+ + L-homocysteine + Sulfite + Oxidized thioredoxin  (cytosol)
   Genes: CN71_RS15030
   MetaNetX MNXR93985

5. cysteine synthase (Thiosulfate) (CYSS3r), EC 2.5.1.47
   O-Acetyl-L-serine + Reduced thioredoxin + thiosulfate(2-) ⇌ Acetate + L-cysteine + H+ + Sulfite + Oxidized thioredoxin  (cytosol)
   Genes: CN71_RS14255
   MetaNetX MNXR82091

6. Cysteine Desulfhydrase (CYSDS), EC 4.4.1.1
   L-cysteine + H2O → Hydrogen sulfide + Ammonium + Pyruvate  (cytosol)
   Genes: CN71_RS06385
   MetaNetX MNXR82085

7. O-acetylhomoserine (thiol)-lyase (AHSERL2), EC 2.5.1.49
   O-Acetyl-L-homoserine + Hydrogen sulfide → Acetate + H+ + L-homocysteine  (cytosol)
   Genes: 760820.3.1224.peg or 760820.3.1225.peg
   MetaNetX MNXR30666

8. Cystathionine Beta-Synthase (CYSTS), EC 4.2.1.22
   L-homocysteine + L-serine → L-cystathionine + H2O  (cytosol)
   Genes: 760820.3.2214_5.peg
   Rhea 10115; KEGG R01290; MetaNetX MNXR97019

9. cystathionine b-lyase (CYSTL), EC 4.4.1.8
   L-cystathionine + H2O → L-homocysteine + Ammonium + Pyruvate  (cytosol)
   Genes: 760820.3.649_18.peg
   MetaNetX MNXR93712

10. 5 methyltetrahydropteroyltriglutamate homocysteine S methyltransferase (MTHPTGHM), EC 2.1.1.14
   5 Methyltetrahydropteroyltri L glutamate + L-homocysteine → L-methionine + Tetrahydropteroyltri L glutamate  (cytosol)
   Genes: 760820.3.564_18.peg
   MetaNetX MNXR7613

11. Methionine Adenosyltransferase (METAT), EC 2.5.1.6
   ATP + H2O + L-methionine → S-Adenosyl-L-methionine + phosphate + Diphosphate  (cytosol)
   Genes: CN71_RS06875
   Rhea 21083; KEGG R00177; MetaNetX MNXR101407

12. L-methionine-S-oxide reductase, reversible (METSOXR1r), EC 1.8.4.13, 1.8.4.14
   L-Methionine Sulfoxide + Reduced thioredoxin ⇌ H2O + L-methionine + Oxidized thioredoxin  (cytosol)
   Genes: CN71_RS06320 or CN71_RS09675
   MetaNetX MNXR83306

13. O-succinylhomoserine lyase reversible (SHSL1r), EC 4.2.99.9
   L-cysteine + O-Succinyl-L-homoserine ⇌ L-cystathionine + H+ + Succinate  (cytosol)
   Genes: CN71_RS10410
   MetaNetX MNXR15065

14. cysteine synthase (CYSS), EC 2.5.1.47
   O-Acetyl-L-serine + Hydrogen sulfide → Acetate + L-cysteine + H+  (cytosol)
   Genes: 760820.3.2214_5.peg
   MetaNetX MNXR30965

15. O-Acetyl-L-homoserine succinate-lyase (adding cysteine) (METB1), EC 2.5.1.48
   O-Acetyl-L-homoserine + L-cysteine → Acetate + L-cystathionine + H+  (cytosol)
   Genes: 760820.3.1475.peg
   MetaNetX MNXR79604

16. O-succinylhomoserine lyase (H2S), irreversible (SHSL2), EC 4.2.99.9
   Hydrogen sulfide + O-Succinyl-L-homoserine → H+ + L-homocysteine + Succinate  (cytosol)
   Genes: CN71_RS15030
   MetaNetX MNXR32404

17. homoserine O-succinyltransferase (HSST), EC 2.3.1.46
   L-homoserine + Succinyl-CoA → CoA + O-Succinyl-L-homoserine  (cytosol)
   Genes: 760820.3.1532.peg
   MetaNetX MNXR3051

18. O-succinylhomoserine lyase (elimination) (SHSL4)
   H2O + O-Succinyl-L-homoserine → 2-Oxobutanoate + H+ + Ammonium + Succinate  (cytosol)
   Genes: CN71_RS10410

19. Serine acetyltransferase (EC 2.3.1.30) (SERATi)
   Acetyl-CoA + L-serine → O-Acetyl-L-serine + CoA  (cytosol)
   Genes: 760820.3.2096_3.peg or 760820.3.567_1.peg
   MetaNetX MNXR4808

20. L-Serine Ammonia-Lyase Ec:4.3.1.17 (r0060)
   L-serine → Ammonium + Pyruvate  (cytosol)
   Genes: CN71_RS03730 and CN71_RS03725
   MetaNetX MNXR84190